BR_RA (itsamit/BovineGut), a genome-scale metabolic model of an organism or community that the file does not name: subsystems with one or two reactions
The model file names no subsystems; reactions are grouped by the subsystem or pathway that their identifiers have in BiGG, VMH, KEGG or MetaCyc, so a group may be only a fragment of its pathway.

methylglyoxal degradation VI
1. Propane 1 2 diol NAD plus oxidoreductase, EC 1.1.1.77
   NAD + (R)-1,2-Propanediol <-> NADH + D-Lactaldehyde + H+  (c0br)
   Genes: fig|6666666.1104739.peg.872

S-adenosyl-L-methionine cycle I
1. S ribosylhomocysteine lyase, EC 4.4.1.21
   S-Ribosylhomocysteine -> Homocysteine + 4-5-dihydroxy-2-3-pentanedione  (c0br)
   Genes: fig|6666666.1104739.peg.721
2. S ribosylhomocysteine lyase, EC 4.4.1.21
   S-Ribosylhomocysteine -> Homocysteine + 4-5-dihydroxy-2-3-pentanedione  (c0ra)
   Genes: fig|6666666.1104744.peg.1740

superpathway of purines degradation in plants
1. Guanosine aminohydrolase, EC 3.5.4.15
   Guanosine + H2O + H+ <-> NH3 + Xanthosine  (c0br)
   Genes: fig|6666666.1104739.peg.269
2. Guanosine aminohydrolase, EC 3.5.4.15
   Guanosine + H2O + H+ <-> NH3 + Xanthosine  (c0ra)
   Genes: fig|6666666.1104744.peg.2278

(aminomethyl)phosphonate degradation
1. diphosphate phosphohydrolase, EC 3.6.1.1
   H2O + PPi <-> 2 Phosphate + H+  (c0br)
   Genes: fig|6666666.1104739.peg.1508
2. diphosphate phosphohydrolase, EC 3.6.1.1
   H2O + PPi -> 2 Phosphate + H+  (c0ra)
   Genes: fig|6666666.1104744.peg.221

kievitone detoxification
1. Kievitone-hydrate hydro-lyase, EC 4.2.1.95
   Kievitone hydrate <-> Kievitone + H2O  (c0br)
   Genes: fig|6666666.1104739.peg.520

Phosphonate and phosphinate metabolism
1. CTP:ethanolamine-phosphate cytidylyltransferase, EC 2.7.7.14
   Ciliatine + CTP <-> CMPciliatine + PPi + H+  (c0br)
   Genes: fig|6666666.1104739.peg.341
2. CTP:ethanolamine-phosphate cytidylyltransferase, EC 2.7.7.14
   Ciliatine + CTP <-> CMPciliatine + PPi + H+  (c0ra)
   Genes: fig|6666666.1104744.peg.3345

pyruvate fermentation to opines
1. N D 1 carboxyethyl beta alanine NAD plus oxidoreductase beta alanine forming, EC 1.5.1.26
   beta-Alanopine + H2O + NAD <-> beta-Alanine + NADH + Pyruvate + H+  (c0br)
   Genes: fig|6666666.1104739.peg.876
2. N D 1 carboxyethyl beta alanine NAD plus oxidoreductase beta alanine forming, EC 1.5.1.26
   beta-Alanopine + H2O + NAD <-> NADH + Pyruvate + H+ + beta-Alanine  (c0ra)
   Genes: fig|6666666.1104744.peg.2085

L-proline biosynthesis II (from arginine)
1. L-Citrulline N5-carbamoyldihydrolase, EC 3.5.1.20
   Citrulline + H2O + 2 H+ <-> CO2 + NH3 + Ornithine  (c0br)
   Genes: fig|6666666.1104739.peg.368

fructan biosynthesis
1. sucrose sucrose 1 beta D fructosyltransferase, EC 2.4.1.99
   2 Sucrose <-> 1F-beta-D-Fructosylsucrose + D-Glucose  (c0br)
   Genes: fig|6666666.1104739.peg.1564 or fig|6666666.1104739.peg.1954
2. sucrose sucrose 1 beta D fructosyltransferase, EC 2.4.1.99
   2 Sucrose <-> 1F-beta-D-Fructosylsucrose + D-Glucose  (c0ra)
   Genes: fig|6666666.1104744.peg.3126

glycerol degradation I
1. glycerol transport in/out via diffusion reversible
   Glycerol [c0br] <-> Glycerol [extracellular space]
   Genes: fig|6666666.1104739.peg.1472

citrate lyase activation
1. ATP 3 dephospho CoA 5 triphosphoribosyltransferase, EC 2.4.2.52, 2.7.8.25
   ATP + Dephospho-CoA <-> 2'-(5''-triphosphoribosyl)-3'-dephospho-CoA + Adenine  (c0br)
   Genes: fig|6666666.1104739.peg.1057
2. ATP 3 dephospho CoA 5 triphosphoribosyltransferase, EC 2.4.2.52, 2.7.8.25
   ATP + Dephospho-CoA <-> 2'-(5''-triphosphoribosyl)-3'-dephospho-CoA + Adenine  (c0ra)
   Genes: fig|6666666.1104744.peg.1275

Clavulanic acid biosynthesis
1. rxn03762, EC 2.5.1.66
   L-Arginine + Glyceraldehyde3-phosphate <-> L-N2-(2-Carboxyethyl)arginine + Phosphate + H+  (c0br)
   Genes: fig|6666666.1104739.peg.1614
2. rxn03762, EC 2.5.1.66
   L-Arginine + Glyceraldehyde3-phosphate <-> L-N2-(2-Carboxyethyl)arginine + Phosphate + H+  (c0ra)
   Genes: fig|6666666.1104744.peg.2774 or fig|6666666.1104744.peg.3304

Lipoic acid metabolism
1. ATP:lipoate adenylyltransferase, EC 2.7.7.63
   Lipoate + ATP <-> Lipoyl-AMP + PPi  (c0br)
   Genes: fig|6666666.1104739.peg.1850 or fig|6666666.1104739.peg.1835

succinoglycan biosynthesis
1. UDP galactose:undecaprenyl-phosphate galactose phosphotransferase, EC 2.7.8.6
   UDP-galactose + Undecaprenylphosphate <-> alpha-D-Galactosyl-diphosphoundecaprenol + UMP  (c0br)
   Genes: fig|6666666.1104739.peg.1837
2. UDP galactose:undecaprenyl-phosphate galactose phosphotransferase, EC 2.7.8.6
   UDP-galactose + Undecaprenylphosphate <-> alpha-D-Galactosyl-diphosphoundecaprenol + UMP  (c0ra)
   Genes: fig|6666666.1104744.peg.427 or fig|6666666.1104744.peg.3892 or fig|6666666.1104744.peg.3185

Flavone and flavonol biosynthesis
1. S Adenosyl L methionine 5 7 4 trihydroxyflavone 4 O methyltransferase, EC 2.1.1.75
   Apigenin + S-Adenosyl-L-methionine <-> Acacetin + S-Adenosyl-homocysteine + H+  (c0br)
   Genes: fig|6666666.1104739.peg.804 or fig|6666666.1104739.peg.803

heterolactic fermentation
1. rxn11040, EC 1.1.1.343, 1.1.1.44
   6-Phospho-D-gluconate + NAD <-> NADH + CO2 + D-Ribulose5-phosphate  (c0br)
   Genes: fig|6666666.1104739.peg.93

superpathway of phospholipid biosynthesis II (plants)
1. CTP:N-methylethanolamine-phosphate cytidylyltransferase, EC 2.7.7.57
   N-Methylethanolamine phosphate + CTP <-> CDP-N-methylethanolamine + PPi  (c0br)
   Genes: fig|6666666.1104739.peg.999
2. CTP:N-methylethanolamine-phosphate cytidylyltransferase, EC 2.7.7.57
   N-Methylethanolamine phosphate + CTP <-> CDP-N-methylethanolamine + PPi  (c0ra)
   Genes: fig|6666666.1104744.peg.3240 or fig|6666666.1104744.peg.3242 or fig|6666666.1104744.peg.1699

ATP biosynthesis
1. F1 ATPase, EC 3.6.3.14, 7.1.2.2
   ADP [c0br] + Phosphate [c0br] + 4 H+ [extracellular space] -> H2O [c0br] + ATP [c0br] + 3 H+ [c0br]
   Genes: unknown genes and (fig|6666666.1104739.peg.1413) and (fig|6666666.1104739.peg.1410) and (fig|6666666.1104739.peg.1412) and unknown gene and (fig|6666666.1104739.peg.1414) and unknown gene and (fig|6666666.1104739.peg.1411) Closed in the default model.
2. F1 ATPase, EC 3.6.3.14, 7.1.2.2
   ADP [c0ra] + Phosphate [c0ra] + 4 H+ [extracellular space] -> H2O [c0ra] + ATP [c0ra] + 3 H+ [c0ra]
   Genes: (fig|6666666.1104744.peg.313) and unknown gene and (fig|6666666.1104744.peg.312) and (fig|6666666.1104744.peg.314) and unknown gene and (fig|6666666.1104744.peg.315) and unknown gene and (fig|6666666.1104744.peg.311) and unknown gene Closed in the default model.

Caprolactam degradation
1. Cyclohexylamine:oxygen oxidoreductase (deaminating), EC 1.4.3.12
   Cyclohexanamine + H2O + O2 <-> Cyclohexanone + NH3 + H2O2  (c0br)
   Genes: fig|6666666.1104739.peg.541
2. Cyclohexylamine:oxygen oxidoreductase (deaminating), EC 1.4.3.12
   Cyclohexanamine + H2O + O2 <-> NH3 + H2O2 + Cyclohexanone  (c0ra)
   Genes: fig|6666666.1104744.peg.3374

4-hydroxyphenylacetate degradation
1. 5-Oxopent-3-ene-1,2,5-tricarboxylate carboxy-lyase, EC 4.1.1.68
   5-Carboxy-2-oxohept-3-enedioate + H+ <-> 2-Oxohept-3-enedioate + CO2  (c0br)
   Genes: fig|6666666.1104739.peg.1317

dibenzothiophene desulfurization
1. 2'-hydroxybiphenyl-2-sulfinate sulfohydrolase, EC 3.13.1.3
   2'-Hydroxybiphenyl-2-sulfinate + H2O <-> 2-Biphenylol + Sulfite  (c0br)
   Genes: fig|6666666.1104739.peg.1279

lactose degradation II
1. 3-Ketolactose galactohydrolase, EC 3.2.1.23
   3-Ketolactose + H2O <-> 3-Keto-beta-D-galactose + beta-D-Glucose  (c0br)
   Genes: fig|6666666.1104739.peg.1930 or fig|6666666.1104739.peg.1735 or fig|6666666.1104739.peg.1291 or fig|6666666.1104739.peg.1436
2. 3-Ketolactose galactohydrolase, EC 3.2.1.23
   3-Ketolactose + H2O <-> 3-Keto-beta-D-galactose + beta-D-Glucose  (c0ra)
   Genes: fig|6666666.1104744.peg.3674 or fig|6666666.1104744.peg.2919 or fig|6666666.1104744.peg.224 or fig|6666666.1104744.peg.1811 or fig|6666666.1104744.peg.1139 or fig|6666666.1104744.peg.3015

aerobic respiration I (cytochrome c)
1. fumarate reductase complex ie FRD involved in anaerobic respiration repressed in aerobic respiration, EC 1.3.5.1, 1.3.99.1
   Succinate + Ubiquinone-8 <-> Fumarate + Ubiquinol-8  (c0br)
   Genes: fig|6666666.1104739.peg.5 or ((fig|6666666.1104739.peg.4) and (fig|6666666.1104739.peg.5))
2. fumarate reductase complex ie FRD involved in anaerobic respiration repressed in aerobic respiration, EC 1.3.5.1, 1.3.99.1
   Succinate + Ubiquinone-8 <-> Fumarate + Ubiquinol-8  (c0ra)
   Genes: unknown genes and (fig|6666666.1104744.peg.2427) and unknown gene

Metabolism of xenobiotics by cytochrome P450
1. Trichloroethanol:NAD+ oxidoreductase, EC 1.1.1.1
   Chloral hydrate + NADH + H+ <-> Trichloroethanol + H2O + NAD  (c0br)
   Genes: fig|6666666.1104739.peg.953
2. Trichloroethanol:NAD+ oxidoreductase, EC 1.1.1.1
   Chloral hydrate + NADH + H+ <-> Trichloroethanol + H2O + NAD  (c0ra)
   Genes: fig|6666666.1104744.peg.3680 or fig|6666666.1104744.peg.3371 or fig|6666666.1104744.peg.3437

Benzoate degradation
1. 4-Carboxymuconolactone carboxy-lyase, EC 4.1.1.44
   4-Carboxymuconolactone + H+ -> 3-oxoadipate-enol-lactone + CO2  (c0br)
   Genes: fig|6666666.1104739.peg.206 or fig|6666666.1104739.peg.371
2. 4-Carboxymuconolactone carboxy-lyase, EC 4.1.1.44
   4-Carboxymuconolactone + H+ -> 3-oxoadipate-enol-lactone + CO2  (c0ra)
   Genes: fig|6666666.1104744.peg.520

L-lysine biosynthesis V
1. rxn04658, EC 1.2.1.-
   N2-Acetyl-L-aminoadipyl-delta-phosphate + NADPH + H+ -> N2-Acetyl-L-aminoadipate semialdehyde + NADP + Phosphate  (c0br)
   Genes: fig|6666666.1104739.peg.1038
2. rxn04658, EC 1.2.1.-
   N2-Acetyl-L-aminoadipyl-delta-phosphate + NADPH + H+ -> N2-Acetyl-L-aminoadipate semialdehyde + NADP + Phosphate  (c0ra)
   Genes: fig|6666666.1104744.peg.2404

Sesquiterpenoid and triterpenoid biosynthesis
1. 2E 6E farnesyl diphosphate lyase 3E 6E alpha farnesene forming, EC 4.2.3.46
   Farnesyldiphosphate -> alpha-Farnesene + PPi + H+  (c0br)
   Genes: fig|6666666.1104739.peg.175 Closed in the default model.
2. 2E 6E farnesyl diphosphate lyase 3E 6E alpha farnesene forming, EC 4.2.3.46
   Farnesyldiphosphate <-> alpha-Farnesene + PPi + H+  (c0ra)
   Genes: fig|6666666.1104744.peg.411

pentose phosphate pathway (oxidative branch) I
1. D glucose 6 phosphate NADP plus 1 oxidoreductase, EC 1.1.1.363, 1.1.1.49
   NADP + D-glucose-6-phosphate <-> NADPH + H+ + 6-phospho-D-glucono-1-5-lactone  (c0br)
   Genes: fig|6666666.1104739.peg.96

superpathway of pentose and pentitol degradation
1. D-Arabinonate hydro-lyase, EC 4.2.1.5
   D-Arabinonate <-> 2-Dehydro-3-deoxy-D-xylonate + H2O  (c0br)
   Genes: fig|6666666.1104739.peg.887

L-isoleucine degradation I
1. S 3 methyl 2 oxopentanoate NAD plus 2 oxidoreductase CoA methylbutanoylating, EC 1.2.1.-, 1.2.1.25
   CoA + NAD + 3MOP -> 2-Methylbutyryl-CoA + CO2 + NADH  (c0br)
   Genes: unknown gene

heptadecane biosynthesis
1. stearate acyl carrier protein ligase, EC 6.2.1.20
   ocdca + ACP + ATP -> Octadecanoyl-ACP + 2 H+ + AMP + PPi  (c0br)
   Genes: unknown gene

Lipid A-core biosynthesis (E. coli K-12)
1. heptosyltransferase I (LPS core synthesis), EC 2.4.-.-
   kdo2-lipid a + 3 H+ + ADP-L-glycero-D-manno-heptose -> heptosyl-kdo2-lipidA + ADP  (c0br)
   Genes: unknown gene
2. heptosyltransferase II (LPS core synthesis), EC 2.-.-.-
   heptosyl-kdo2-lipidA + ADP-L-glycero-D-manno-heptose -> ADP + heptosyl-heptosyl-kdo2-lipidA  (c0br)
   Genes: unknown gene

superpathway of ergosterol biosynthesis I
1. Squalene synthase, EC 2.5.1.21
   Supraene + NADP + 2 PPi + H+ <-> 2 Farnesyldiphosphate + NADPH  (c0br)
   Genes: unknown gene
2. Squalene synthase, EC 2.5.1.21
   Supraene + H+ + NADP + 2 PPi -> 2 Farnesyldiphosphate + NADPH  (c0ra)
   Genes: unknown gene

D-arabinose degradation II
1. D arabinose aldose ketose isomerase, EC 5.3.1.3
   D-Ribulose -> D-Arabinose  (c0br)
   Genes: unknown gene

L-leucine degradation I
1. 4 methyl 2 oxopentanoate NAD plus oxidoreductase CoA mehtylpropanoylating, EC 1.2.1.25
   4MOP + NAD + CoA -> NADH + Isovaleryl-CoA + CO2  (c0br)
   Genes: unknown gene
2. 4 methyl 2 oxopentanoate NAD plus oxidoreductase CoA mehtylpropanoylating, EC 1.2.1.25
   NAD + CoA + 4MOP -> CO2 + NADH + Isovaleryl-CoA  (c0ra)
   Genes: unknown gene

superpathway of purine nucleotides de novo biosynthesis II
1. glycinamide ribonucleotide transformylase, EC 2.1.2.-
   ATP + Formate + GAR -> ADP + Phosphate + H+ + N-Formyl-GAR  (c0br)

S-methyl-5-thio-alpha-D-ribose 1-phosphate degradation II
1. RXN-14006, EC 5.3.3.-
   methylthioribulose-1-phosphate <-> 1-(methylsulfanyl)-1-deoxyxylulose 5-phosphate  (c0br)
2. RXN-14007
   1-deoxy-D-xylulose5-phosphate <-> 1-(methylsulfanyl)-1-deoxyxylulose 5-phosphate  (c0br)

Biosynthesis of siderophore group nonribosomal peptides
1. Isochorismate pyruvate-hydrolase, EC 3.3.2.1
   Isochorismate + H2O -> Pyruvate + 2,3-Dihydroxy-2,3-dihydrobenzoate  (c0ra)
   Genes: fig|6666666.1104744.peg.2968 or fig|6666666.1104744.peg.982

superpathway of (Kdo)2-lipid A biosynthesis
1. D arabinose 5 phosphate aldose ketose isomerase, EC 5.3.1.13
   D-Arabinose5-phosphate <-> D-Ribulose5-phosphate  (c0ra)
   Genes: fig|6666666.1104744.peg.2352

Biosynthesis of 12-, 14- and 16-membered macrolides
1. dTDP 3 dimethylamino 3 4 6 trideoxy alpha D glucopyranose 10 deoxymethynolide 3 dimethylamino 4 6 dideoxy alpha D glucosyltransferase, EC 2.4.1.277
   dTDP-D-desosamine + 10-Deoxymethynolide <-> dTDP + YC-17  (c0ra)
   Genes: fig|6666666.1104744.peg.926
2. dTDP 3 dimethylamino 3 4 6 trideoxy alpha D glucopyranose narbonolide 3 dimethylamino 4 6 dideoxy alpha D glucosyltransferase, EC 2.4.1.277
   Narbonolide + dTDP-D-desosamine <-> Narbomycin + dTDP  (c0ra)
   Genes: fig|6666666.1104744.peg.926

2-deoxy-D-glucose 6-phosphate degradation
1. 2-deoxy-D-gluconate 3-dehydrogenase, EC 1.1.1.125
   2-Deoxy-D-gluconate + NAD <-> 3-Dehydro-2-deoxy-D-gluconate + NADH + H+  (c0ra)
   Genes: fig|6666666.1104744.peg.2356

Xylene degradation
1. 4-hydroxy-2-oxopentanoate aldolase(p-xylene), EC 4.1.3.-, 4.1.3.39, 4.1.3.43
   Propanal + Pyruvate <-> 4-Hydroxy-2-oxohexanoate  (c0ra)
   Genes: fig|6666666.1104744.peg.401

Arachidonic acid metabolism
1. Glutathione: 15-HPETE oxidoreductase, EC 1.11.1.9
   2 GSH + 15(S)-HPETE <-> Oxidized glutathione + 15(S)-HETE + H2O  (c0ra)
   Genes: fig|6666666.1104744.peg.656 or fig|6666666.1104744.peg.3428
2. Glutathione: 5-HPETE oxidoreductase, EC 1.11.1.9
   5(S)-HPETE + 2 GSH <-> 5-HETE + H2O + Oxidized glutathione  (c0ra)
   Genes: fig|6666666.1104744.peg.3428 or fig|6666666.1104744.peg.656

Indole alkaloid biosynthesis
1. S Adenosyl L methionine 16 methoxy 2 3 dihydro 3 hydroxytabersonine N methyltransferase, EC 2.1.1.99
   16-Methoxy-2,3-dihydro-3-hydroxytabersonine + S-Adenosyl-L-methionine <-> Deacetoxyvindoline + S-Adenosyl-homocysteine + H+  (c0ra)
   Genes: fig|6666666.1104744.peg.2735

rubber biosynthesis
1. Farnesyl diphosphate Isopentenyl diphosphate farnesyl cistransferase, EC 2.5.1.-
   Isopentenyldiphosphate + Farnesyldiphosphate -> trans,trans,cis-Geranylgeranyl diphosphate + PPi + H+  (c0ra)
   Genes: fig|6666666.1104744.peg.2298

Polyketide sugar unit biosynthesis
1. dTDP-4-oxo-2,6-dideoxy-D-glucose 3,5-epimerase, EC 5.1.3.-
   dTDP-4-oxo-2,6-dideoxy-D-glucose <-> dTDP-4-oxo-2,6-dideoxy-L-mannose  (c0ra)
   Genes: fig|6666666.1104744.peg.440

Biotin metabolism
1. S-Adenosyl-L-methionine:8-amino-7-oxononanoate aminotransferase, EC 2.6.1.62
   8-Amino-7-oxononanoate + S-Adenosyl-L-methionine <-> 7-8-Diaminononanoate + S-Adenosyl-4-methylthio-2-oxobutanoate  (c0ra)
   Genes: fig|6666666.1104744.peg.1834

Penicillin and cephalosporin biosynthesis
1. Penicillin hydrolase, EC 3.5.2.6
   Penam + H2O <-> Penicilloic acid + H+  (c0ra)
   Genes: fig|6666666.1104744.peg.3159

Toluene degradation
1. (3S)-3-Hydroxyacyl-CoA:NAD+ oxidoreductase, EC 1.1.1.35
   (Hydroxymethylphenyl)succinyl-CoA + NAD <-> Benzoylsuccinyl-CoA + NADH + H+  (c0ra)
   Genes: fig|6666666.1104744.peg.2092

ophiobolin F biosynthesis
1. geranylgeranyl diphosphate isopentenyl diphosphate transtransferase, EC 2.5.1.81
   Isopentenyldiphosphate + Geranylgeranyl diphosphate -> pendp + PPi + H+  (c0ra)
   Genes: fig|6666666.1104744.peg.343

Aminobenzoate degradation
1. 4-Nitrophenyl phosphate phosphohydrolase, EC 3.1.3.1, 3.1.3.2, 3.1.3.41
   4-Nitrophenyl phosphate + H2O -> PNP + Phosphate  (c0ra)
   Genes: fig|6666666.1104744.peg.968
2. 4 hydroxybenzoate carboxy lyase phenol forming, EC 4.1.1.61
   4-Hydroxybenzoate + H+ <-> Phenol + CO2  (c0ra)
   Genes: fig|6666666.1104744.peg.358

sedoheptulose bisphosphate bypass
1. ATP:Sedoheptulose 7-phosphate 1-phosphotransferase, EC 2.7.1.11
   ATP + Sedoheptulose7-phosphate <-> ADP + H+ + Sedoheptulose 1,7-bisphosphate  (c0ra)
   Genes: fig|6666666.1104744.peg.2678 or fig|6666666.1104744.peg.460 or fig|6666666.1104744.peg.1779

L-cysteine degradation III
1. 3-mercaptopyruvate:cyanide sulfurtransferase, EC 2.8.1.2
   HCN + Mercaptopyruvate <-> Thiocyanate + Pyruvate + H+  (c0ra)
   Genes: fig|6666666.1104744.peg.1836

Monoterpenoid biosynthesis
1. geranyl-diphosphate diphosphate-lyase [(3R)-linalool-forming], EC 4.2.3.26
   H2O + Geranyldiphosphate <-> Linalool + PPi + H+  (c0ra)
   Genes: fig|6666666.1104744.peg.499

2'-deoxymugineic acid phytosiderophore biosynthesis
1. S adenosyl L methionine S adenosyl L methionine 3 amino 3 carboxypropyltransferase, EC 2.5.1.43
   3 S-Adenosyl-L-methionine <-> Nicotianamine + 4 H+ + 3 5-Methylthioadenosine  (c0ra)
   Genes: fig|6666666.1104744.peg.2042 or fig|6666666.1104744.peg.88 or fig|6666666.1104744.peg.2106

enterobacterial common antigen biosynthesis
1. UDP N acetyl D glucosamine undecaprenyl phosphate N acetyl D glucosamine phosphotransferase, EC 2.7.8.33
   UDP-N-acetylglucosamine + Undecaprenylphosphate -> Undecaprenyl diphospho N-acetyl-glucosamine + UMP  (c0ra)
   Genes: unknown gene

poly(ribitol phosphate) wall teichoic acid biosynthesis I (B. subtilis)
1. UDP N acetyl D mannosamine N acetyl beta D glucosaminyldiphosphoundecaprenol beta 1 4 N acetylmannosaminyltransferase, EC 2.4.1.187
   UDP-N-acetyl-D-mannosamine + Undecaprenyl diphospho N-acetyl-glucosamine -> UDP + N-Acetyl-beta-D-mannosaminyl-1,4-N-acetyl-D- glucosaminyldiphosphoundecaprenol  (c0ra)
   Genes: unknown gene

L-methionine biosynthesis II (plants)
1. CYSPH-RXN, EC 2.5.1.-
   L-Cysteine + O-Phospho-L-homoserine <-> (2R)-2-azaniumyl-4-{[(2R)-2-azaniumyl-2-carboxylatoethyl]sulfanyl}butanoate + Phosphate  (c0ra)

iron reduction and absorption
1. Fe2+:NAD+ oxidoreductase, EC 1.16.1.7
   NAD + H+ + 2 Fe2+ -> NADH + 2 fe3  (c0ra) Closed in the default model.